Ubiquinone and other terpenoid-quinone biosynthesis in Escherichia coli EC4422
Subsystem of AGORA2 Escherichia coli EC4422, a genome-scale metabolic model of Escherichia coli EC4422, version 2.01. It holds 28 reactions and 18 genes.

1. oxidoreductase, EC 1.14.13.-
   2-Octaprenyl-3-methyl-6-methoxy-1,4-benzoquinone + NADPH + O2 -> H2O + NADP+ + 2-Octaprenyl-3-methyl-5-hydroxy-6-methoxy-1,4-benzoquinone  (cytosol)
   Genes: 1005528.3.928_16.peg

2. 3-demethylubiquinone-9 3-o-methyltransferase, EC 2.1.1.64
   S-Adenosyl-L-methionine + 2-Octaprenyl-3-methyl-5-hydroxy-6-methoxy-1,4-benzoquinone <-> S-Adenosyl-L-homocysteine + Ubiquinone-8  (cytosol)
   Genes: 1005528.3.3047_11.peg or 1005528.3.3047_11.peg

3. S-adenosylmethione,2-demthylmenaquinone methyltransferase (menaquinone 7)
   S-Adenosyl-L-homocysteine + Menaquinol 7 + NADP+ -> 2-Demethylmenaquinone 7 + S-Adenosyl-L-methionine + NADPH  (cytosol)

4. 1,4-dihydroxy-2-naphthoate polyprenyltransferase, EC 2.5.1.74
   2-Demethylmenaquinone 7 + CO2 + NADH + Diphosphate -> 1,4-Dihydroxy-2-naphthoate + all-trans-Heptaprenyl diphosphate + NAD+  (cytosol)

5. 1,4-dihydroxy-2-naphthoate octaprenyltransferase (EC 2.5.1.74)
   1,4-Dihydroxy-2-naphthoate + Phytyl diphosphate <-> CO2 + Demethylphylloquinone + H+ + Diphosphate  (cytosol)
   Genes: WP_001308187.1

6. 1,4-dihydroxy-2-naphthoate octaprenyltransferase
   1,4-Dihydroxy-2-naphthoate + all-trans-Octaprenyl diphosphate -> 2-Demethylmenaquinone 8 + CO2 + H+ + Diphosphate  (cytosol)
   Genes: 1005528.3.4896.peg

7. S-adenosylmethione:2-demthylmenaquinone methyltransferase (menaquinone 8)
   2-Demethylmenaquinone 8 + S-Adenosyl-L-methionine <-> S-Adenosyl-L-homocysteine + H+ + Menaquinone 8  (cytosol)
   Genes: 1005528.3.4791.peg

8. 1,4-dihydroxy-2-naphthoate octaprenyltransferase, EC 2.5.1.74
   1,4-Dihydroxy-2-naphthoate + H+ + all-trans-Octaprenyl diphosphate -> 2-Demethylmenaquinol 8 + CO2 + Diphosphate  (cytosol)
   Genes: WP_001308187.1

9. S-adenosylmethione:2-demthylmenaquinole methyltransferase (menaquinone 8), EC 2.1.1.163
   2-Demethylmenaquinol 8 + S-Adenosyl-L-methionine -> S-Adenosyl-L-homocysteine + H+ + Menaquinol 8  (cytosol)

10. 3-Dimethylubiquinonol 3-methyltransferase, EC 2.1.1.64
   2-Octaprenyl-3-methyl-5-hydroxy-6-methoxy-1,4-benzoquinol + S-Adenosyl-L-methionine -> S-Adenosyl-L-homocysteine + H+ + Ubiquinol-8  (cytosol)

11. 2-octaprenyl-6-hydroxyphenol methylase, EC 2.1.1.222, 2.1.1.64
   2-Octaprenyl-6-hydroxyphenol + S-Adenosyl-L-methionine -> 2-Octaprenyl-6-methoxyphenol + S-Adenosyl-L-homocysteine + H+  (cytosol)
   Genes: 1005528.3.3047_11.peg or 1005528.3.3047_11.peg

12. 2-octaprenyl-6-methoxyphenol hydroxylase, EC 1.14.13.-
   2-Octaprenyl-6-methoxyphenol + O2 -> 2-Octaprenyl-6-methoxy-1,4-benzoquinone + H2O  (cytosol)
   Genes: 1005528.3.3782.peg

13. 2-octaprenyl-6-methoxyphenol hydroxylase (anaerobic), EC 1.14.13.-
   2-Octaprenyl-6-methoxyphenol + 2 ATP + 3 H2O + NAD+ -> 2-Octaprenyl-6-methoxy-1,4-benzoquinol + 2 ADP + 3 H+ + NADH + 2 phosphate  (cytosol)

14. 2-Octaprenyl-6-methoxy-benzoquinol methylase, EC 2.1.1.201
   2-Octaprenyl-6-methoxy-1,4-benzoquinol + S-Adenosyl-L-methionine -> 2-Octaprenyl-3-methyl-6-methoxy- 1,4-benzoquinol + S-Adenosyl-L-homocysteine + H+  (cytosol)

15. 2-Octaprenyl-3-methyl-6-methoxy-1,4-benzoquinol hydroxylase (anaerobic), EC 1.14.13.-
   2-Octaprenyl-3-methyl-6-methoxy- 1,4-benzoquinol + 2 ATP + 3 H2O + NAD+ -> 2-Octaprenyl-3-methyl-5-hydroxy-6-methoxy-1,4-benzoquinol + 2 ADP + 3 H+ + NADH + 2 phosphate  (cytosol)

16. Chorismate pyruvate lyase, EC 4.1.3.40
   chorismate -> 4-hydroxybenzoate + Pyruvate  (cytosol)
   Genes: 1005528.3.5006_1.peg

17. Hydroxybenzoate octaprenyltransferase, EC 2.5.1.39
   4-hydroxybenzoate + all-trans-Octaprenyl diphosphate -> 3-Octaprenyl-4-hydroxybenzoate + Diphosphate  (cytosol)
   Genes: 1005528.3.5007_4.peg

18. Octaprenyl-hydroxybenzoate decarboxylase, EC 4.1.1.-
   3-Octaprenyl-4-hydroxybenzoate + H+ -> 2-Octaprenylphenol + CO2  (cytosol)
   Genes: 1005528.3.4799_6.peg

19. 2-Octaprenylphenol hydroxylase (anaerobic)
   2-Octaprenylphenol + 2 ATP + 3 H2O + NAD+ -> 2-Octaprenyl-6-hydroxyphenol + 2 ADP + 3 H+ + NADH + 2 phosphate  (cytosol)

20. 2 succinyl 6 hydroxy 2 4 cyclohexadiene 1 carboxylate synthase, EC 4.2.99.20, 2.2.1.9
   2-Oxoglutarate + H+ + Isochorismate <-> 2-Succinyl-6-hydroxy-2,4-cyclohexadiene-1-carboxylate + CO2 + Pyruvate  (cytosol)

21. O-succinylbenzoate-CoA synthase, EC 4.2.1.-
   2-Succinyl-6-hydroxy-2,4-cyclohexadiene-1-carboxylate -> H2O + o-Succinylbenzoate  (cytosol)
   Genes: 1005528.3.3124.peg

22. o-succinylbenzoate-CoA ligase, EC 6.2.1.26
   ATP + CoA + o-Succinylbenzoate -> AMP + Diphosphate + O-Succinylbenzoyl-CoA  (cytosol)
   Genes: 1005528.3.3123.peg

23. 1,4-dihydroxy-2-naphthoyl-CoA synthase
   H+ + O-Succinylbenzoyl-CoA -> 1,4-Dihydroxy-2-naphthoyl-CoA + H2O  (cytosol)
   Genes: ECEC4422_RS09835

24. 1,4-dihydroxy-2-naphthoyl-CoA hydrolase
   1,4-Dihydroxy-2-naphthoyl-CoA + H2O -> CoA + 1,4-Dihydroxy-2-naphthoate + H+  (cytosol)
   Genes: 1005528.3.2378.peg

25. naphthoate synthase, EC 4.1.3.36
   O-Succinylbenzoyl-CoA -> CoA + 1,4-Dihydroxy-2-naphthoate  (cytosol)
   Genes: 1005528.3.3125.peg

26. isochorismate synthase, EC 5.4.99.6
   chorismate <-> Isochorismate  (cytosol)
   Genes: 1005528.3.854.peg or 1005528.3.3128.peg

27. 2-succinyl-5-enolpyruvyl-6-hydroxy-3-cyclohexene-1-carboxylic-acid synthase, EC 2.2.1.9
   2-Oxoglutarate + H+ + Isochorismate -> 2-Succinyl-5-enolpyruvyl-6-hydroxy-3-cyclohexene-1-carboxylate + CO2  (cytosol)
   Genes: 1005528.3.3127.peg

28. 2-succinyl-6-hydroxy-2,4-cyclohexadiene-1-carboxylate synthase, EC 4.2.99.20
   2-Succinyl-5-enolpyruvyl-6-hydroxy-3-cyclohexene-1-carboxylate -> 2-Succinyl-6-hydroxy-2,4-cyclohexadiene-1-carboxylate + Pyruvate  (cytosol)
   Genes: 1005528.3.3126.peg